Pathway: Monobactam biosynthesis - Halomonas sp. A40-4
KEGG pathway hspe00261
Organism: Halomonas sp. A40-4 (Prokaryotes > Bacteria > other Gammaproteobacteria > Halomonas)
Genes are placed on KEGG's reference pathway by orthology. The organism may not use every step.
Only part of this genome's gene assignments is listed here.
Class: Metabolism > Biosynthesis of other secondary metabolites

Reactions
  Sulfate => Adenylyl sulfate. ATP + Sulfate <=> Diphosphate + Adenylyl sulfate (R00529, EC 2.7.7.4). Catalysed by sulfate adenylyltransferase subunit 1: cysN (IT895_11485); sulfate adenylyltransferase subunit 2: cysD (IT895_11490).
  (2S,4S)-4-Hydroxy-2,3,4,5-tetrahydrodipicolinate => 2,3,4,5-Tetrahydrodipicolinate. 2,3,4,5-Tetrahydrodipicolinate + NAD+ + H2O <=> (2S,4S)-4-Hydroxy-2,3,4,5-tetrahydrodipicolinate + NADH + H+ (R04198, EC 1.17.1.8). Catalysed by 4-hydroxy-tetrahydrodipicolinate reductase: dapB (IT895_01470).
  (2S,4S)-4-Hydroxy-2,3,4,5-tetrahydrodipicolinate => 2,3,4,5-Tetrahydrodipicolinate. 2,3,4,5-Tetrahydrodipicolinate + NADP+ + H2O <=> (2S,4S)-4-Hydroxy-2,3,4,5-tetrahydrodipicolinate + NADPH + H+ (R04199, EC 1.17.1.8). Catalysed by 4-hydroxy-tetrahydrodipicolinate reductase: dapB.

Other genes on the map
  asd (IT895_08150): aspartate-semialdehyde dehydrogenase [K00133; EC 1.2.1.11]
